Pathway: Metabolic pathways - Mycolicibacterium mageritense (part 1 of 9)
KEGG pathway mmat01100
Organism: Mycolicibacterium mageritense (Prokaryotes > Bacteria > Actinomycetota > Mycolicibacterium)
Genes are placed on KEGG's reference pathway by orthology. The organism may not use every step.
Class: Pathway map

[Fatty acid biosynthesis, elongation (module M00083, complete in this genome)]
1. Acetyl-[acyl-carrier protein] + Malonyl-[acyl-carrier protein] <=> Acetoacetyl-[acp]. Acetyl-[acyl-carrier protein] + Malonyl-[acyl-carrier protein] <=> Acetoacetyl-[acp] + CO2 + Acyl-carrier protein (R04355, EC 2.3.1.-). Catalysed by fatty acid synthase, bacteria type: MMAGJ_00290.
2. Acetoacetyl-[acp] <=> (3R)-3-Hydroxybutanoyl-[acyl-carrier protein]. (3R)-3-Hydroxybutanoyl-[acyl-carrier protein] + NADP+ <=> Acetoacetyl-[acp] + NADPH + H+ (R04533, EC 1.1.1.100, 2.3.1.-). Catalysed by 3-oxoacyl-[acyl-carrier protein] reductase: fabG_2 (MMAGJ_18460), MMAGJ_19330, MMAGJ_74260; fatty acid synthase, bacteria type: MMAGJ_00290.
3. (3R)-3-Hydroxybutanoyl-[acyl-carrier protein] <=> But-2-enoyl-[acyl-carrier protein]. (3R)-3-Hydroxybutanoyl-[acyl-carrier protein] <=> But-2-enoyl-[acyl-carrier protein] + H2O (R04428, EC 2.3.1.-). Catalysed by fatty acid synthase, bacteria type: MMAGJ_00290.
4. But-2-enoyl-[acyl-carrier protein] <=> Butyryl-[acp]. Butyryl-[acp] + NAD+ <=> But-2-enoyl-[acyl-carrier protein] + NADH + H+ (R04429, EC 2.3.1.-). Catalysed by fatty acid synthase, bacteria type: MMAGJ_00290.
5. Butyryl-[acp] + Malonyl-[acyl-carrier protein] <=> 3-Oxohexanoyl-[acp]. Butyryl-[acp] + Malonyl-[acyl-carrier protein] <=> 3-Oxohexanoyl-[acp] + CO2 + Acyl-carrier protein (R04952, EC 2.3.1.-). Catalysed by fatty acid synthase, bacteria type: MMAGJ_00290.
6. 3-Oxohexanoyl-[acp] <=> (3R)-3-Hydroxyhexanoyl-[acyl-carrier protein]. (3R)-3-Hydroxyhexanoyl-[acyl-carrier protein] + NADP+ <=> 3-Oxohexanoyl-[acp] + NADPH + H+ (R04953, EC 1.1.1.100, 2.3.1.-). Catalysed by 3-oxoacyl-[acyl-carrier protein] reductase: fabG_2, MMAGJ_19330, MMAGJ_74260; fatty acid synthase, bacteria type: MMAGJ_00290.
7. (3R)-3-Hydroxyhexanoyl-[acyl-carrier protein] <=> trans-Hex-2-enoyl-[acp]. (3R)-3-Hydroxyhexanoyl-[acyl-carrier protein] <=> trans-Hex-2-enoyl-[acp] + H2O (R04954, EC 2.3.1.-). Catalysed by fatty acid synthase, bacteria type: MMAGJ_00290.
8. trans-Hex-2-enoyl-[acp] <=> Hexanoyl-[acp]. Hexanoyl-[acp] + NAD+ <=> trans-Hex-2-enoyl-[acp] + NADH + H+ (R04955, EC 2.3.1.-). Catalysed by fatty acid synthase, bacteria type: MMAGJ_00290.
9. Hexanoyl-[acp] + Malonyl-[acyl-carrier protein] <=> 3-Oxooctanoyl-[acp]. Hexanoyl-[acp] + Malonyl-[acyl-carrier protein] <=> 3-Oxooctanoyl-[acp] + CO2 + Acyl-carrier protein (R04957, EC 2.3.1.-). Catalysed by fatty acid synthase, bacteria type: MMAGJ_00290.
10. 3-Oxooctanoyl-[acp] <=> (3R)-3-Hydroxyoctanoyl-[acyl-carrier protein]. (3R)-3-Hydroxyoctanoyl-[acyl-carrier protein] + NADP+ <=> 3-Oxooctanoyl-[acp] + NADPH + H+ (R04536, EC 1.1.1.100, 2.3.1.-). Catalysed by 3-oxoacyl-[acyl-carrier protein] reductase: fabG_2, MMAGJ_19330, MMAGJ_74260; fatty acid synthase, bacteria type: MMAGJ_00290.
11. (3R)-3-Hydroxyoctanoyl-[acyl-carrier protein] <=> trans-Oct-2-enoyl-[acp]. (3R)-3-Hydroxyoctanoyl-[acyl-carrier protein] <=> trans-Oct-2-enoyl-[acp] + H2O (R04537, EC 2.3.1.-). Catalysed by fatty acid synthase, bacteria type: MMAGJ_00290.
12. trans-Oct-2-enoyl-[acp] <=> Octanoyl-[acp]. Octanoyl-[acp] + NAD+ <=> trans-Oct-2-enoyl-[acp] + NADH + H+ (R04958, EC 2.3.1.-). Catalysed by fatty acid synthase, bacteria type: MMAGJ_00290.
13. Octanoyl-[acp] + Malonyl-[acyl-carrier protein] <=> 3-Oxodecanoyl-[acp]. Octanoyl-[acp] + Malonyl-[acyl-carrier protein] <=> 3-Oxodecanoyl-[acp] + CO2 + Acyl-carrier protein (R04960, EC 2.3.1.-). Catalysed by fatty acid synthase, bacteria type: MMAGJ_00290.
14. 3-Oxodecanoyl-[acp] <=> (3R)-3-Hydroxydecanoyl-[acyl-carrier protein]. (3R)-3-Hydroxydecanoyl-[acyl-carrier protein] + NADP+ <=> 3-Oxodecanoyl-[acp] + NADPH (R04534, EC 1.1.1.100, 2.3.1.-). Catalysed by 3-oxoacyl-[acyl-carrier protein] reductase: fabG_2, MMAGJ_19330, MMAGJ_74260; fatty acid synthase, bacteria type: MMAGJ_00290.
15. (3R)-3-Hydroxydecanoyl-[acyl-carrier protein] <=> trans-Dec-2-enoyl-[acp]. (3R)-3-Hydroxydecanoyl-[acyl-carrier protein] <=> trans-Dec-2-enoyl-[acp] + H2O (R04535, EC 2.3.1.-). Catalysed by fatty acid synthase, bacteria type: MMAGJ_00290.
16. trans-Dec-2-enoyl-[acp] <=> Decanoyl-[acp]. Decanoyl-[acp] + NAD+ <=> trans-Dec-2-enoyl-[acp] + NADH + H+ (R04961, EC 2.3.1.-). Catalysed by fatty acid synthase, bacteria type: MMAGJ_00290.
17. Decanoyl-[acp] + Malonyl-[acyl-carrier protein] <=> 3-Oxododecanoyl-[acp]. Decanoyl-[acp] + Malonyl-[acyl-carrier protein] <=> 3-Oxododecanoyl-[acp] + CO2 + Acyl-carrier protein (R04963, EC 2.3.1.-). Catalysed by fatty acid synthase, bacteria type: MMAGJ_00290.
18. 3-Oxododecanoyl-[acp] <=> (3R)-3-Hydroxydodecanoyl-[acyl-carrier protein]. (3R)-3-Hydroxydodecanoyl-[acyl-carrier protein] + NADP+ <=> 3-Oxododecanoyl-[acp] + NADPH + H+ (R04964, EC 1.1.1.100, 2.3.1.-). Catalysed by 3-oxoacyl-[acyl-carrier protein] reductase: fabG_2, MMAGJ_19330, MMAGJ_74260; fatty acid synthase, bacteria type: MMAGJ_00290.
19. (3R)-3-Hydroxydodecanoyl-[acyl-carrier protein] <=> trans-Dodec-2-enoyl-[acp]. (3R)-3-Hydroxydodecanoyl-[acyl-carrier protein] <=> trans-Dodec-2-enoyl-[acp] + H2O (R04965, EC 2.3.1.-). Catalysed by fatty acid synthase, bacteria type: MMAGJ_00290.
20. trans-Dodec-2-enoyl-[acp] <=> Dodecanoyl-[acyl-carrier protein]. Dodecanoyl-[acyl-carrier protein] + NAD+ <=> trans-Dodec-2-enoyl-[acp] + NADH + H+ (R04724, EC 2.3.1.-). Catalysed by fatty acid synthase, bacteria type: MMAGJ_00290.
21. Dodecanoyl-[acyl-carrier protein] + Malonyl-[acyl-carrier protein] <=> 3-Oxotetradecanoyl-[acp]. Dodecanoyl-[acyl-carrier protein] + Malonyl-[acyl-carrier protein] <=> 3-Oxotetradecanoyl-[acp] + CO2 + Acyl-carrier protein (R04726, EC 2.3.1.-). Catalysed by fatty acid synthase, bacteria type: MMAGJ_00290.
22. 3-Oxotetradecanoyl-[acp] <=> (3R)-3-Hydroxytetradecanoyl-[acyl-carrier protein]. (3R)-3-Hydroxytetradecanoyl-[acyl-carrier protein] + NADP+ <=> 3-Oxotetradecanoyl-[acp] + NADPH + H+ (R04566, EC 1.1.1.100, 2.3.1.-). Catalysed by 3-oxoacyl-[acyl-carrier protein] reductase: fabG_2, MMAGJ_19330, MMAGJ_74260; fatty acid synthase, bacteria type: MMAGJ_00290.
23. (3R)-3-Hydroxytetradecanoyl-[acyl-carrier protein] <=> trans-Tetradec-2-enoyl-[acp]. (3R)-3-Hydroxytetradecanoyl-[acyl-carrier protein] <=> trans-Tetradec-2-enoyl-[acp] + H2O (R04568, EC 2.3.1.-). Catalysed by fatty acid synthase, bacteria type: MMAGJ_00290.
24. trans-Tetradec-2-enoyl-[acp] <=> Tetradecanoyl-[acp]. Tetradecanoyl-[acp] + NAD+ <=> trans-Tetradec-2-enoyl-[acp] + NADH + H+ (R04966, EC 2.3.1.-). Catalysed by fatty acid synthase, bacteria type: MMAGJ_00290.
25. Tetradecanoyl-[acp] + Malonyl-[acyl-carrier protein] <=> 3-Oxohexadecanoyl-[acp]. Tetradecanoyl-[acp] + Malonyl-[acyl-carrier protein] <=> 3-Oxohexadecanoyl-[acp] + CO2 + Acyl-carrier protein (R04968, EC 2.3.1.-). Catalysed by fatty acid synthase, bacteria type: MMAGJ_00290.
26. 3-Oxohexadecanoyl-[acp] <=> (3R)-3-Hydroxypalmitoyl-[acyl-carrier protein]. (3R)-3-Hydroxypalmitoyl-[acyl-carrier protein] + NADP+ <=> 3-Oxohexadecanoyl-[acp] + NADPH + H+ (R04543, EC 1.1.1.100, 2.3.1.-). Catalysed by 3-oxoacyl-[acyl-carrier protein] reductase: fabG_2, MMAGJ_19330, MMAGJ_74260; fatty acid synthase, bacteria type: MMAGJ_00290.
27. (3R)-3-Hydroxypalmitoyl-[acyl-carrier protein] <=> trans-Hexadec-2-enoyl-[acp]. (3R)-3-Hydroxypalmitoyl-[acyl-carrier protein] <=> trans-Hexadec-2-enoyl-[acp] + H2O (R04544, EC 2.3.1.-). Catalysed by fatty acid synthase, bacteria type: MMAGJ_00290.
28. trans-Hexadec-2-enoyl-[acp] <=> Hexadecanoyl-[acp]. Hexadecanoyl-[acp] + NAD+ <=> trans-Hexadec-2-enoyl-[acp] + NADH + H+ (R04969, EC 2.3.1.-). Catalysed by fatty acid synthase, bacteria type: MMAGJ_00290.

[beta-Oxidation (module M00087, complete in this genome)]
1. Palmitoyl-CoA <=> trans-Hexadec-2-enoyl-CoA. Palmitoyl-CoA + FAD <=> trans-Hexadec-2-enoyl-CoA + FADH2 (R01279, EC 1.3.3.6, 1.3.8.7, 1.3.8.8). Catalysed by acyl-CoA oxidase: MMAGJ_75050; acyl-CoA dehydrogenase: MMAGJ_00930, MMAGJ_00990, MMAGJ_01030, MMAGJ_08020, MMAGJ_09390, MMAGJ_09430, MMAGJ_13400, acd (MMAGJ_21870), MMAGJ_22280, MMAGJ_26020, MMAGJ_48770, MMAGJ_50050, MMAGJ_50170, MMAGJ_55020, MMAGJ_76020; long-chain-acyl-CoA dehydrogenase: MMAGJ_05010, fadE20 (MMAGJ_57270).
2. trans-Hexadec-2-enoyl-CoA <=> (S)-3-Hydroxyhexadecanoyl-CoA. (S)-3-Hydroxyhexadecanoyl-CoA <=> trans-Hexadec-2-enoyl-CoA + H2O (R04738, EC 4.2.1.17). Catalysed by enoyl-CoA hydratase: MMAGJ_06180, MMAGJ_52950, MMAGJ_61490, MMAGJ_77770; 3-hydroxyacyl-CoA dehydrogenase / enoyl-CoA hydratase / 3-hydroxybutyryl-CoA epimerase: MMAGJ_11790.
3. (S)-3-Hydroxyhexadecanoyl-CoA <=> 3-Oxopalmitoyl-CoA. (S)-3-Hydroxyhexadecanoyl-CoA + NAD+ <=> 3-Oxopalmitoyl-CoA + NADH + H+ (R04737, EC 1.1.1.35). Catalysed by 3-hydroxyacyl-CoA dehydrogenase / enoyl-CoA hydratase / 3-hydroxybutyryl-CoA epimerase: MMAGJ_11790; 3-hydroxyacyl-CoA dehydrogenase: MMAGJ_69590.
4. 3-Oxopalmitoyl-CoA <=> Tetradecanoyl-CoA + Acetyl-CoA. Tetradecanoyl-CoA + Acetyl-CoA <=> CoA + 3-Oxopalmitoyl-CoA (R03991, EC 2.3.1.16). Catalysed by acetyl-CoA acyltransferase: MMAGJ_34290, MMAGJ_34700, MMAGJ_01000, MMAGJ_05030, ltp1 (MMAGJ_06310), MMAGJ_56400, MMAGJ_60010.
5. Tetradecanoyl-CoA <=> trans-Tetradec-2-enoyl-CoA. Tetradecanoyl-CoA + FAD <=> trans-Tetradec-2-enoyl-CoA + FADH2 (R03990, EC 1.3.3.6, 1.3.8.7, 1.3.8.8). Catalysed by acyl-CoA oxidase: MMAGJ_75050; acyl-CoA dehydrogenase: MMAGJ_00930, MMAGJ_00990, MMAGJ_01030, MMAGJ_08020, MMAGJ_09390, MMAGJ_09430, MMAGJ_13400, acd, MMAGJ_22280, MMAGJ_26020, MMAGJ_48770, MMAGJ_50050, MMAGJ_50170, MMAGJ_55020, MMAGJ_76020; long-chain-acyl-CoA dehydrogenase: MMAGJ_05010, fadE20.
6. trans-Tetradec-2-enoyl-CoA <=> (S)-3-Hydroxytetradecanoyl-CoA. (S)-3-Hydroxytetradecanoyl-CoA <=> trans-Tetradec-2-enoyl-CoA + H2O (R04740, EC 4.2.1.17). Catalysed by enoyl-CoA hydratase: MMAGJ_06180, MMAGJ_52950, MMAGJ_61490, MMAGJ_77770; 3-hydroxyacyl-CoA dehydrogenase / enoyl-CoA hydratase / 3-hydroxybutyryl-CoA epimerase: MMAGJ_11790.
7. (S)-3-Hydroxytetradecanoyl-CoA <=> 3-Oxotetradecanoyl-CoA. (S)-3-Hydroxytetradecanoyl-CoA + NAD+ <=> 3-Oxotetradecanoyl-CoA + NADH (R04739, EC 1.1.1.35). Catalysed by 3-hydroxyacyl-CoA dehydrogenase / enoyl-CoA hydratase / 3-hydroxybutyryl-CoA epimerase: MMAGJ_11790; 3-hydroxyacyl-CoA dehydrogenase: MMAGJ_69590.
8. 3-Oxotetradecanoyl-CoA <=> Lauroyl-CoA + Acetyl-CoA. Lauroyl-CoA + Acetyl-CoA <=> CoA + 3-Oxotetradecanoyl-CoA (R03858, EC 2.3.1.16). Catalysed by acetyl-CoA acyltransferase: MMAGJ_34290, MMAGJ_34700, MMAGJ_01000, MMAGJ_05030, ltp1, MMAGJ_56400, MMAGJ_60010.
9. Lauroyl-CoA <=> 2-trans-Dodecenoyl-CoA. Lauroyl-CoA + FAD <=> 2-trans-Dodecenoyl-CoA + FADH2 (R03857, EC 1.3.3.6, 1.3.8.7, 1.3.8.8). Catalysed by acyl-CoA oxidase: MMAGJ_75050; acyl-CoA dehydrogenase: MMAGJ_00930, MMAGJ_00990, MMAGJ_01030, MMAGJ_08020, MMAGJ_09390, MMAGJ_09430, MMAGJ_13400, acd, MMAGJ_22280, MMAGJ_26020, MMAGJ_48770, MMAGJ_50050, MMAGJ_50170, MMAGJ_55020, MMAGJ_76020; long-chain-acyl-CoA dehydrogenase: MMAGJ_05010, fadE20.
10. 2-trans-Dodecenoyl-CoA <=> (S)-3-Hydroxydodecanoyl-CoA. (S)-3-Hydroxydodecanoyl-CoA <=> 2-trans-Dodecenoyl-CoA + H2O (R04170, EC 4.2.1.17). Catalysed by enoyl-CoA hydratase: MMAGJ_06180, MMAGJ_52950, MMAGJ_61490, MMAGJ_77770; 3-hydroxyacyl-CoA dehydrogenase / enoyl-CoA hydratase / 3-hydroxybutyryl-CoA epimerase: MMAGJ_11790.
11. (S)-3-Hydroxydodecanoyl-CoA <=> 3-Oxododecanoyl-CoA. (S)-3-Hydroxydodecanoyl-CoA + NAD+ <=> 3-Oxododecanoyl-CoA + NADH + H+ (R04741, EC 1.1.1.35). Catalysed by 3-hydroxyacyl-CoA dehydrogenase / enoyl-CoA hydratase / 3-hydroxybutyryl-CoA epimerase: MMAGJ_11790; 3-hydroxyacyl-CoA dehydrogenase: MMAGJ_69590.
12. 3-Oxododecanoyl-CoA <=> Decanoyl-CoA + Acetyl-CoA. Decanoyl-CoA + Acetyl-CoA <=> CoA + 3-Oxododecanoyl-CoA (R04742, EC 2.3.1.16). Catalysed by acetyl-CoA acyltransferase: MMAGJ_34290, MMAGJ_34700, MMAGJ_01000, MMAGJ_05030, ltp1, MMAGJ_56400, MMAGJ_60010.
13. Decanoyl-CoA <=> trans-Dec-2-enoyl-CoA. Decanoyl-CoA + FAD <=> trans-Dec-2-enoyl-CoA + FADH2 (R04754, EC 1.3.3.6, 1.3.8.7, 1.3.8.8). Catalysed by acyl-CoA oxidase: MMAGJ_75050; acyl-CoA dehydrogenase: MMAGJ_00930, MMAGJ_00990, MMAGJ_01030, MMAGJ_08020, MMAGJ_09390, MMAGJ_09430, MMAGJ_13400, acd, MMAGJ_22280, MMAGJ_26020, MMAGJ_48770, MMAGJ_50050, MMAGJ_50170, MMAGJ_55020, MMAGJ_76020; long-chain-acyl-CoA dehydrogenase: MMAGJ_05010, fadE20.
14. trans-Dec-2-enoyl-CoA <=> (S)-Hydroxydecanoyl-CoA. (S)-Hydroxydecanoyl-CoA <=> trans-Dec-2-enoyl-CoA + H2O (R04744, EC 4.2.1.17). Catalysed by enoyl-CoA hydratase: MMAGJ_06180, MMAGJ_52950, MMAGJ_61490, MMAGJ_77770; 3-hydroxyacyl-CoA dehydrogenase / enoyl-CoA hydratase / 3-hydroxybutyryl-CoA epimerase: MMAGJ_11790.
15. (S)-Hydroxydecanoyl-CoA <=> 3-Oxodecanoyl-CoA. (S)-Hydroxydecanoyl-CoA + NAD+ <=> 3-Oxodecanoyl-CoA + NADH + H+ (R04743, EC 1.1.1.35). Catalysed by 3-hydroxyacyl-CoA dehydrogenase: MMAGJ_69590.
16. 3-Oxodecanoyl-CoA <=> Octanoyl-CoA + Acetyl-CoA. Octanoyl-CoA + Acetyl-CoA <=> CoA + 3-Oxodecanoyl-CoA (R03778, EC 2.3.1.16). Catalysed by acetyl-CoA acyltransferase: MMAGJ_34290, MMAGJ_34700, MMAGJ_01000, MMAGJ_05030, ltp1, MMAGJ_56400, MMAGJ_60010.
17. Octanoyl-CoA <=> trans-Oct-2-enoyl-CoA. Octanoyl-CoA + FAD <=> trans-Oct-2-enoyl-CoA + FADH2 (R03777, EC 1.3.3.6, 1.3.8.7, 1.3.8.8). Catalysed by acyl-CoA oxidase: MMAGJ_75050; acyl-CoA dehydrogenase: MMAGJ_00930, MMAGJ_00990, MMAGJ_01030, MMAGJ_08020, MMAGJ_09390, MMAGJ_09430, MMAGJ_13400, acd, MMAGJ_22280, MMAGJ_26020, MMAGJ_48770, MMAGJ_50050, MMAGJ_50170, MMAGJ_55020, MMAGJ_76020; long-chain-acyl-CoA dehydrogenase: MMAGJ_05010, fadE20.
18. trans-Oct-2-enoyl-CoA <=> (S)-3-Hydroxyoctanoyl-CoA. (S)-3-Hydroxyoctanoyl-CoA <=> trans-Oct-2-enoyl-CoA + H2O (R04746, EC 4.2.1.17). Catalysed by enoyl-CoA hydratase: MMAGJ_06180, MMAGJ_52950, MMAGJ_61490, MMAGJ_77770; 3-hydroxyacyl-CoA dehydrogenase / enoyl-CoA hydratase / 3-hydroxybutyryl-CoA epimerase: MMAGJ_11790.
19. (S)-3-Hydroxyoctanoyl-CoA <=> 3-Oxooctanoyl-CoA. (S)-3-Hydroxyoctanoyl-CoA + NAD+ <=> 3-Oxooctanoyl-CoA + NADH + H+ (R04745, EC 1.1.1.35). Catalysed by 3-hydroxyacyl-CoA dehydrogenase / enoyl-CoA hydratase / 3-hydroxybutyryl-CoA epimerase: MMAGJ_11790; 3-hydroxyacyl-CoA dehydrogenase: MMAGJ_69590.
20. 3-Oxooctanoyl-CoA <=> Hexanoyl-CoA + Acetyl-CoA. Hexanoyl-CoA + Acetyl-CoA <=> CoA + 3-Oxooctanoyl-CoA (R04747, EC 2.3.1.16). Catalysed by acetyl-CoA acyltransferase: MMAGJ_34290, MMAGJ_34700, MMAGJ_01000, MMAGJ_05030, ltp1, MMAGJ_56400, MMAGJ_60010.
21. Hexanoyl-CoA <=> trans-Hex-2-enoyl-CoA. Hexanoyl-CoA + FAD <=> trans-Hex-2-enoyl-CoA + FADH2 (R04751, EC 1.3.3.6, 1.3.8.7, 1.3.8.8). Catalysed by acyl-CoA oxidase: MMAGJ_75050; acyl-CoA dehydrogenase: MMAGJ_00930, MMAGJ_00990, MMAGJ_01030, MMAGJ_08020, MMAGJ_09390, MMAGJ_09430, MMAGJ_13400, acd, MMAGJ_22280, MMAGJ_26020, MMAGJ_48770, MMAGJ_50050, MMAGJ_50170, MMAGJ_55020, MMAGJ_76020; long-chain-acyl-CoA dehydrogenase: MMAGJ_05010, fadE20.
22. trans-Hex-2-enoyl-CoA <=> (S)-Hydroxyhexanoyl-CoA. (S)-Hydroxyhexanoyl-CoA <=> trans-Hex-2-enoyl-CoA + H2O (R04749, EC 4.2.1.17). Catalysed by enoyl-CoA hydratase: MMAGJ_06180, MMAGJ_52950, MMAGJ_61490, MMAGJ_77770; 3-hydroxyacyl-CoA dehydrogenase / enoyl-CoA hydratase / 3-hydroxybutyryl-CoA epimerase: MMAGJ_11790.
23. (S)-Hydroxyhexanoyl-CoA <=> 3-Oxohexanoyl-CoA. (S)-Hydroxyhexanoyl-CoA + NAD+ <=> 3-Oxohexanoyl-CoA + NADH + H+ (R04748, EC 1.1.1.35). Catalysed by 3-hydroxyacyl-CoA dehydrogenase / enoyl-CoA hydratase / 3-hydroxybutyryl-CoA epimerase: MMAGJ_11790; 3-hydroxyacyl-CoA dehydrogenase: MMAGJ_69590.
24. 3-Oxohexanoyl-CoA <=> Butanoyl-CoA + Acetyl-CoA. Acetyl-CoA + Butanoyl-CoA <=> CoA + 3-Oxohexanoyl-CoA (R01177, EC 2.3.1.16, 2.3.1.9). Catalysed by acetyl-CoA C-acetyltransferase: MMAGJ_01890, MMAGJ_06140, MMAGJ_08860, MMAGJ_11800, MMAGJ_16730, MMAGJ_18450, MMAGJ_34290, MMAGJ_34700, MMAGJ_35010, MMAGJ_48040, MMAGJ_51390, MMAGJ_51530, MMAGJ_66390; acetyl-CoA acyltransferase: MMAGJ_34290, MMAGJ_34700, MMAGJ_01000, MMAGJ_05030, ltp1, MMAGJ_56400, MMAGJ_60010.
25. Butanoyl-CoA <=> Crotonoyl-CoA. Butanoyl-CoA + FAD <=> FADH2 + Crotonoyl-CoA (R01175, EC 1.3.3.6, 1.3.8.7). Catalysed by acyl-CoA oxidase: MMAGJ_75050; acyl-CoA dehydrogenase: MMAGJ_00930, MMAGJ_00990, MMAGJ_01030, MMAGJ_08020, MMAGJ_09390, MMAGJ_09430, MMAGJ_13400, acd, MMAGJ_22280, MMAGJ_26020, MMAGJ_48770, MMAGJ_50050, MMAGJ_50170, MMAGJ_55020, MMAGJ_76020.
26. Crotonoyl-CoA <=> (S)-3-Hydroxybutanoyl-CoA. (S)-3-Hydroxybutanoyl-CoA <=> Crotonoyl-CoA + H2O (R03026, EC 4.2.1.150, 4.2.1.17). Catalysed by enoyl-CoA hydratase: MMAGJ_06180, MMAGJ_52950, MMAGJ_61490, MMAGJ_77770; short-chain-enoyl-CoA hydratase: fadB (MMAGJ_16260); 3-hydroxyacyl-CoA dehydrogenase / enoyl-CoA hydratase / 3-hydroxybutyryl-CoA epimerase: MMAGJ_11790.
27. (S)-3-Hydroxybutanoyl-CoA <=> Acetoacetyl-CoA. (S)-3-Hydroxybutanoyl-CoA + NAD+ <=> Acetoacetyl-CoA + NADH + H+ (R01975, EC 1.1.1.35). Catalysed by 3-hydroxyacyl-CoA dehydrogenase / enoyl-CoA hydratase / 3-hydroxybutyryl-CoA epimerase: MMAGJ_11790; 3-hydroxyacyl-CoA dehydrogenase: MMAGJ_69590.
28. Acetoacetyl-CoA <=> Acetyl-CoA. 2 Acetyl-CoA <=> CoA + Acetoacetyl-CoA (R00238, EC 2.3.1.16, 2.3.1.9). Catalysed by acetyl-CoA C-acetyltransferase: MMAGJ_01890, MMAGJ_06140, MMAGJ_08860, MMAGJ_11800, MMAGJ_16730, MMAGJ_18450, MMAGJ_34290, MMAGJ_34700, MMAGJ_35010, MMAGJ_48040, MMAGJ_51390, MMAGJ_51530, MMAGJ_66390; acetyl-CoA acyltransferase: MMAGJ_34290, MMAGJ_34700, MMAGJ_01000, MMAGJ_05030, ltp1, MMAGJ_56400, MMAGJ_60010.

[Citrate cycle (TCA cycle, Krebs cycle) (module M00009, complete in this genome)]
1. Acetyl-CoA + Oxaloacetate <=> Citrate. Citrate + CoA <=> Acetyl-CoA + H2O + Oxaloacetate (R00351, EC 2.3.3.1, 2.3.3.5). Catalysed by citrate synthase: gltA (MMAGJ_11120), MMAGJ_11160; 2-methylcitrate synthase: gltA1 (MMAGJ_77610).
2. Citrate <=> Isocitrate. Citrate <=> cis-Aconitate + H2O (R01325, EC 4.2.1.3). Catalysed by aconitate hydratase A / 2-methylisocitrate dehydratase: MMAGJ_15350, acnA (MMAGJ_61530). Then: Isocitrate <=> cis-Aconitate + H2O (R01900, EC 4.2.1.3). Catalysed by aconitate hydratase A / 2-methylisocitrate dehydratase: MMAGJ_15350, acnA. Alternatively: Citrate <=> Isocitrate (R01324, EC 4.2.1.3). Catalysed by aconitate hydratase A / 2-methylisocitrate dehydratase: MMAGJ_15350, acnA.
3. Isocitrate <=> 2-Oxoglutarate. Isocitrate + NADP+ <=> Oxalosuccinate + NADPH + H+ (R01899, EC 1.1.1.42). Catalysed by isocitrate dehydrogenase: MMAGJ_45730, icd (MMAGJ_45740). Then: Oxalosuccinate <=> 2-Oxoglutarate + CO2 (R00268, EC 1.1.1.42). Catalysed by isocitrate dehydrogenase: MMAGJ_45730, icd. Alternatively: Isocitrate + NADP+ <=> 2-Oxoglutarate + CO2 + NADPH + H+ (R00267, EC 1.1.1.42). Catalysed by isocitrate dehydrogenase: MMAGJ_45730, icd.
4. 2-Oxoglutarate + Enzyme N6-(lipoyl)lysine => [Dihydrolipoyllysine-residue succinyltransferase] S-succinyldihydrolipoyllysine. 2-Oxoglutarate + Thiamin diphosphate <=> 3-Carboxy-1-hydroxypropyl-ThPP + CO2 (R00621, EC 1.2.4.2). Catalysed by multifunctional 2-oxoglutarate metabolism enzyme: kgd (MMAGJ_03510). Then: 3-Carboxy-1-hydroxypropyl-ThPP + Enzyme N6-(lipoyl)lysine <=> [Dihydrolipoyllysine-residue succinyltransferase] S-succinyldihydrolipoyllysine + Thiamin diphosphate (R03316, EC 1.2.4.2). Catalysed by multifunctional 2-oxoglutarate metabolism enzyme: kgd. Alternatively: 2-Oxoglutarate + Enzyme N6-(lipoyl)lysine <=> [Dihydrolipoyllysine-residue succinyltransferase] S-succinyldihydrolipoyllysine + CO2 (R01700, EC 1.2.4.2). Catalysed by multifunctional 2-oxoglutarate metabolism enzyme: kgd.
5. [Dihydrolipoyllysine-residue succinyltransferase] S-succinyldihydrolipoyllysine => Succinyl-CoA + Enzyme N6-(dihydrolipoyl)lysine. Succinyl-CoA + Enzyme N6-(dihydrolipoyl)lysine <=> CoA + [Dihydrolipoyllysine-residue succinyltransferase] S-succinyldihydrolipoyllysine (R02570, EC 2.3.1.61). Catalysed by 2-oxoglutarate dehydrogenase E2 component (dihydrolipoamide succinyltransferase): MMAGJ_16120; multifunctional 2-oxoglutarate metabolism enzyme: kgd.
6. Enzyme N6-(dihydrolipoyl)lysine <=> Enzyme N6-(lipoyl)lysine. Enzyme N6-(dihydrolipoyl)lysine + NAD+ <=> Enzyme N6-(lipoyl)lysine + NADH + H+ (R07618, EC 1.8.1.4). Catalysed by dihydrolipoyl dehydrogenase: acoL (MMAGJ_10230), pdhD (MMAGJ_13780), acoD (MMAGJ_16410), MMAGJ_25270, lpdA (MMAGJ_37890).
Alternative to steps 4-5: 2-Oxoglutarate <=> Succinyl-CoA. 2 Reduced ferredoxin + Succinyl-CoA + CO2 + 2 H+ <=> 2 Oxidized ferredoxin + 2-Oxoglutarate + CoA (R01197, EC 1.2.7.11, 1.2.7.3). Catalysed by 2-oxoglutarate/2-oxoacid ferredoxin oxidoreductase subunit alpha: MMAGJ_76810; 2-oxoglutarate/2-oxoacid ferredoxin oxidoreductase subunit beta: orB (MMAGJ_76800).
7. Succinyl-CoA <=> Succinate. ATP + Succinate + CoA <=> ADP + Orthophosphate + Succinyl-CoA (R00405, EC 6.2.1.5). Catalysed by succinyl-CoA synthetase alpha subunit: sucD (MMAGJ_08910); succinyl-CoA synthetase beta subunit: sucC (MMAGJ_08920).
8. Succinate <=> Fumarate. Quinone + Succinate <=> Hydroquinone + Fumarate (R02164, EC 1.3.5.1). Catalysed by succinate dehydrogenase flavoprotein subunit: sdhA_1 (MMAGJ_17950), sdhA_2 (MMAGJ_46030), MMAGJ_46220; succinate dehydrogenase iron-sulfur subunit: MMAGJ_17960, sdhB (MMAGJ_46020); succinate dehydrogenase cytochrome b subunit: sdhC (MMAGJ_46050); succinate dehydrogenase membrane anchor subunit: MMAGJ_46040; succinate dehydrogenase flavoprotein subunit: frdA (MMAGJ_10410); succinate dehydrogenase iron-sulfur subunit: frdB (MMAGJ_10420); succinate dehydrogenase subunit C: MMAGJ_10430; succinate dehydrogenase subunit D: frdD (MMAGJ_10440).
9. Fumarate <=> (S)-Malate. (S)-Malate <=> Fumarate + H2O (R01082, EC 4.2.1.2). Catalysed by fumarate hydratase, class I: MMAGJ_59780; fumarate hydratase, class II: fumC (MMAGJ_05760).
10. (S)-Malate <=> Oxaloacetate. (S)-Malate + Quinone <=> Oxaloacetate + Hydroquinone (R00361, EC 1.1.5.4). Catalysed by malate dehydrogenase (quinone): mqo_1 (MMAGJ_27090), mqo_2 (MMAGJ_56010).

[De novo purine biosynthesis, PRPP + glutamine => IMP (module M00048, complete in this genome)]
1. 5-Phospho-alpha-D-ribose 1-diphosphate + L-Glutamine <=> 5-Phosphoribosylamine. 5-Phosphoribosylamine + Diphosphate + L-Glutamate <=> L-Glutamine + 5-Phospho-alpha-D-ribose 1-diphosphate + H2O (R01072, EC 2.4.2.14). Catalysed by amidophosphoribosyltransferase: purF (MMAGJ_12810).
2. 5-Phosphoribosylamine <=> 5'-Phosphoribosylglycinamide. ATP + 5-Phosphoribosylamine + Glycine <=> ADP + Orthophosphate + 5'-Phosphoribosylglycinamide (R04144, EC 6.3.4.13). Catalysed by phosphoribosylamine---glycine ligase: purD (MMAGJ_13190).
3. 5'-Phosphoribosylglycinamide <=> 5'-Phosphoribosyl-N-formylglycinamide. 10-Formyltetrahydrofolate + 5'-Phosphoribosylglycinamide <=> Tetrahydrofolate + 5'-Phosphoribosyl-N-formylglycinamide (R04325, EC 2.1.2.2). Catalysed by phosphoribosylglycinamide formyltransferase 1: purN (MMAGJ_08800). Alternatively: Formate + ATP + 5'-Phosphoribosylglycinamide <=> ADP + Orthophosphate + 5'-Phosphoribosyl-N-formylglycinamide (R06974, EC 6.3.1.21). Catalysed by phosphoribosylglycinamide formyltransferase 2: purT (MMAGJ_35770).
4. 5'-Phosphoribosyl-N-formylglycinamide <=> 2-(Formamido)-N1-(5'-phosphoribosyl)acetamidine. ATP + 5'-Phosphoribosyl-N-formylglycinamide + L-Glutamine + H2O <=> ADP + Orthophosphate + 2-(Formamido)-N1-(5'-phosphoribosyl)acetamidine + L-Glutamate (R04463, EC 6.3.5.3). Catalysed by phosphoribosylformylglycinamidine synthase subunit PurS: purS (MMAGJ_13000); phosphoribosylformylglycinamidine synthase subunit PurQ / glutaminase: purQ (MMAGJ_12990); phosphoribosylformylglycinamidine synthase subunit PurL: purL (MMAGJ_12890).
5. 2-(Formamido)-N1-(5'-phosphoribosyl)acetamidine <=> Aminoimidazole ribotide. ATP + 2-(Formamido)-N1-(5'-phosphoribosyl)acetamidine <=> ADP + Orthophosphate + Aminoimidazole ribotide (R04208, EC 6.3.3.1). Catalysed by phosphoribosylformylglycinamidine cyclo-ligase: purM (MMAGJ_12800).
6. Aminoimidazole ribotide <=> 5-Carboxyamino-1-(5-phospho-D-ribosyl)imidazole. ATP + Aminoimidazole ribotide + HCO3- <=> ADP + Orthophosphate + 5-Carboxyamino-1-(5-phospho-D-ribosyl)imidazole (R07404, EC 6.3.4.18). Catalysed by 5-(carboxyamino)imidazole ribonucleotide synthase: purK (MMAGJ_47470).
7. 5-Carboxyamino-1-(5-phospho-D-ribosyl)imidazole <=> 1-(5-Phospho-D-ribosyl)-5-amino-4-imidazolecarboxylate (R07405, EC 5.4.99.18). Catalysed by 5-(carboxyamino)imidazole ribonucleotide mutase: purE (MMAGJ_47480).
8. 1-(5-Phospho-D-ribosyl)-5-amino-4-imidazolecarboxylate <=> 1-(5'-Phosphoribosyl)-5-amino-4-(N-succinocarboxamide)-imidazole. ATP + 1-(5-Phospho-D-ribosyl)-5-amino-4-imidazolecarboxylate + L-Aspartate <=> ADP + Orthophosphate + 1-(5'-Phosphoribosyl)-5-amino-4-(N-succinocarboxamide)-imidazole (R04591, EC 6.3.2.6). Catalysed by phosphoribosylaminoimidazole-succinocarboxamide synthase: purC (MMAGJ_13080).
9. 1-(5'-Phosphoribosyl)-5-amino-4-(N-succinocarboxamide)-imidazole <=> 1-(5'-Phosphoribosyl)-5-amino-4-imidazolecarboxamide. 1-(5'-Phosphoribosyl)-5-amino-4-(N-succinocarboxamide)-imidazole <=> Fumarate + 1-(5'-Phosphoribosyl)-5-amino-4-imidazolecarboxamide (R04559, EC 4.3.2.2). Catalysed by adenylosuccinate lyase: purB (MMAGJ_13140).
10. 1-(5'-Phosphoribosyl)-5-amino-4-imidazolecarboxamide <=> 1-(5'-Phosphoribosyl)-5-formamido-4-imidazolecarboxamide. 10-Formyltetrahydrofolate + 1-(5'-Phosphoribosyl)-5-amino-4-imidazolecarboxamide <=> Tetrahydrofolate + 1-(5'-Phosphoribosyl)-5-formamido-4-imidazolecarboxamide (R04560, EC 2.1.2.3). Catalysed by phosphoribosylaminoimidazolecarboxamide formyltransferase / IMP cyclohydrolase: purH (MMAGJ_08790).
11. 1-(5'-Phosphoribosyl)-5-formamido-4-imidazolecarboxamide <=> IMP. IMP + H2O <=> 1-(5'-Phosphoribosyl)-5-formamido-4-imidazolecarboxamide (R01127, EC 3.5.4.10). Catalysed by phosphoribosylaminoimidazolecarboxamide formyltransferase / IMP cyclohydrolase: purH.

[Pentose phosphate pathway (Pentose phosphate cycle) (module M00004, complete in this genome)]
1. beta-D-Glucose 6-phosphate <=> D-Glucono-1,5-lactone 6-phosphate. beta-D-Glucose 6-phosphate + NADP+ <=> D-Glucono-1,5-lactone 6-phosphate + NADPH + H+ (R02736, EC 1.1.1.363, 1.1.1.49). Catalysed by glucose-6-phosphate 1-dehydrogenase: zwf_1 (MMAGJ_19020), zwf_2 (MMAGJ_41750), zwf_3 (MMAGJ_61180), zwf_4 (MMAGJ_74060). Alternatively: beta-D-Glucose 6-phosphate + NAD+ <=> D-Glucono-1,5-lactone 6-phosphate + NADH + H+ (R10907, EC 1.1.1.363). Catalysed by glucose-6-phosphate 1-dehydrogenase: zwf_1, zwf_2, zwf_3, zwf_4.
2. D-Glucono-1,5-lactone 6-phosphate <=> 6-Phospho-D-gluconate. D-Glucono-1,5-lactone 6-phosphate + H2O <=> 6-Phospho-D-gluconate (R02035, EC 3.1.1.31). Catalysed by 6-phosphogluconolactonase: pgl (MMAGJ_61160).
3. 6-Phospho-D-gluconate <=> D-Ribulose 5-phosphate. 6-Phospho-D-gluconate + NADP+ <=> D-Ribulose 5-phosphate + CO2 + NADPH + H+ (R01528, EC 1.1.1.44). Catalysed by 6-phosphogluconate dehydrogenase: MMAGJ_24390, gnd_1 (MMAGJ_66650), gnd_2 (MMAGJ_74210). Alternatively: 6-Phospho-D-gluconate + NAD+ <=> D-Ribulose 5-phosphate + CO2 + NADH + H+ (R10221, EC 1.1.1.343). Catalysed by 6-phosphogluconate dehydrogenase: MMAGJ_24390, gnd_1, gnd_2.
4. D-Ribulose 5-phosphate <=> D-Xylulose 5-phosphate (R01529, EC 5.1.3.1). Catalysed by ribulose-phosphate 3-epimerase: MMAGJ_36240, rpe_1 (MMAGJ_60790), MMAGJ_66340, rpe_2 (MMAGJ_74010).
5. From the product of step 3: D-Ribulose 5-phosphate <=> D-Ribose 5-phosphate. D-Ribose 5-phosphate <=> D-Ribulose 5-phosphate (R01056, EC 5.3.1.6). Catalysed by ribose 5-phosphate isomerase B: derI1 (MMAGJ_63090), MMAGJ_74000, MMAGJ_77300.
6. D-Ribose 5-phosphate + D-Xylulose 5-phosphate <=> Sedoheptulose 7-phosphate + D-Glyceraldehyde 3-phosphate. Sedoheptulose 7-phosphate + D-Glyceraldehyde 3-phosphate <=> D-Ribose 5-phosphate + D-Xylulose 5-phosphate (R01641, EC 2.2.1.1). Catalysed by transketolase: tkt_1 (MMAGJ_36230), MMAGJ_36840, MMAGJ_36850, tkt_2 (MMAGJ_61200), tktA (MMAGJ_74030).
7. Sedoheptulose 7-phosphate + D-Glyceraldehyde 3-phosphate <=> D-Erythrose 4-phosphate + D-Fructose 6-phosphate (R08575, EC 2.2.1.2). Catalysed by transaldolase: tal_1 (MMAGJ_37020), tal_2 (MMAGJ_61190), talA (MMAGJ_74020).
8. D-Erythrose 4-phosphate + D-Xylulose 5-phosphate <=> D-Fructose 6-phosphate + D-Glyceraldehyde 3-phosphate. D-Fructose 6-phosphate + D-Glyceraldehyde 3-phosphate <=> D-Erythrose 4-phosphate + D-Xylulose 5-phosphate (R01067, EC 2.2.1.1). Catalysed by transketolase: tkt_1, MMAGJ_36840, MMAGJ_36850, tkt_2, tktA.
9. D-Fructose 6-phosphate <=> alpha-D-Glucose 6-phosphate. alpha-D-Glucose 6-phosphate <=> D-Fructose 6-phosphate (R13199, EC 5.3.1.9). Catalysed by glucose-6-phosphate isomerase: pgi (MMAGJ_09090).
10. alpha-D-Glucose 6-phosphate <=> beta-D-Glucose 6-phosphate (R02739, EC 5.3.1.9). Catalysed by glucose-6-phosphate isomerase: pgi.

[Valine/isoleucine biosynthesis, pyruvate => valine / 2-oxobutanoate => isoleucine (module M00019, complete in this genome)]
1. Pyruvate <=> (S)-2-Acetolactate. (S)-2-Acetolactate + CO2 <=> 2 Pyruvate (R00226, EC 2.2.1.6). Catalysed by acetolactate synthase I/II/III large subunit: MMAGJ_22180, MMAGJ_30080, MMAGJ_43610, ilvB (MMAGJ_53560), MMAGJ_62790, MMAGJ_69210, MMAGJ_73760; acetolactate synthase I/III small subunit: ilvH (MMAGJ_53570).
2. (S)-2-Acetolactate <=> 3-Hydroxy-3-methyl-2-oxobutanoic acid (R05071, EC 1.1.1.86). Catalysed by ketol-acid reductoisomerase: ilvC (MMAGJ_53580).
3. 3-Hydroxy-3-methyl-2-oxobutanoic acid => (R)-2,3-Dihydroxy-3-methylbutanoate. (R)-2,3-Dihydroxy-3-methylbutanoate + NADP+ <=> 3-Hydroxy-3-methyl-2-oxobutanoic acid + NADPH + H+ (R04440, EC 1.1.1.86). Catalysed by ketol-acid reductoisomerase: ilvC.
Alternative to steps 2-3: (S)-2-Acetolactate => (R)-2,3-Dihydroxy-3-methylbutanoate. (R)-2,3-Dihydroxy-3-methylbutanoate + NADP+ <=> (S)-2-Acetolactate + NADPH + H+ (R04439, EC 1.1.1.86). Catalysed by ketol-acid reductoisomerase: ilvC.
4. (R)-2,3-Dihydroxy-3-methylbutanoate <=> 3-Methyl-2-oxobutanoic acid. (R)-2,3-Dihydroxy-3-methylbutanoate <=> 3-Methyl-2-oxobutanoic acid + H2O (R04441, EC 4.2.1.9). Catalysed by dihydroxy-acid dehydratase: ilvD_1 (MMAGJ_20080), MMAGJ_20480, ilvD_2 (MMAGJ_48440).
5. 3-Methyl-2-oxobutanoic acid <=> L-Valine. L-Valine + 2-Oxoglutarate <=> 3-Methyl-2-oxobutanoic acid + L-Glutamate (R01214, EC 2.6.1.42). Catalysed by branched-chain amino acid aminotransferase: MMAGJ_35840, ilvE (MMAGJ_72450).
6. New starting compound: 2-Oxobutanoate <=> (S)-2-Aceto-2-hydroxybutanoate. Pyruvate + 2-Oxobutanoate <=> (S)-2-Aceto-2-hydroxybutanoate + CO2 (R08648, EC 2.2.1.6). Catalysed by acetolactate synthase I/II/III large subunit: MMAGJ_22180, MMAGJ_30080, MMAGJ_43610, ilvB, MMAGJ_62790, MMAGJ_69210, MMAGJ_73760; acetolactate synthase I/III small subunit: ilvH.
7. (S)-2-Aceto-2-hydroxybutanoate <=> (R)-3-Hydroxy-3-methyl-2-oxopentanoate (R05069, EC 1.1.1.86). Catalysed by ketol-acid reductoisomerase: ilvC.
8. (R)-3-Hydroxy-3-methyl-2-oxopentanoate => (R)-2,3-Dihydroxy-3-methylpentanoate. (R)-2,3-Dihydroxy-3-methylpentanoate + NADP+ <=> (R)-3-Hydroxy-3-methyl-2-oxopentanoate + NADPH + H+ (R05068, EC 1.1.1.86). Catalysed by ketol-acid reductoisomerase: ilvC.
